# Nitrogen cycle - Aeromonas bestiarum
KEGG pathway abes01310
Organism: Aeromonas bestiarum (Prokaryotes > Bacteria > other Gammaproteobacteria > Aeromonas)
The steps and any description are KEGG's general ones. This genome's genes are matched to them by orthology.
Class: Pathway map

## Dissimilatory nitrate reduction, nitrate => ammonia (module M00530, complete in this genome)
1) Nitrate => Nitrite. Nitrite + Acceptor + H2O <=> Nitrate + Reduced acceptor (R00798, EC 1.7.99.-). Catalysed by assimilatory nitrate reductase catalytic subunit: IU367_04305; nitrate reductase (cytochrome): napA (IU367_14040); nitrate reductase (cytochrome), electron transfer subunit: IU367_14025. Alternatively: 2 Ferrocytochrome + Nitrate <=> 2 Ferricytochrome + Nitrite + H2O (R03071, EC 1.9.6.1). Catalysed by nitrate reductase (cytochrome): napA.
2) Nitrite => Ammonia. Ammonia + 3 NAD+ + 2 H2O <=> Nitrite + 3 NADH + 3 H+ (R00787, EC 1.7.1.15). Catalysed by nitrite reductase (NADH) large subunit: nirB (IU367_04335), IU367_20785; nitrite reductase (NADH) small subunit: nirD (IU367_04340), nirD (IU367_20790). Alternatively: Ammonia + 2 H2O + 6 Ferricytochrome c <=> Nitrite + 6 Ferrocytochrome c + 6 H+ (R05712, EC 1.7.2.2). Catalysed by nitrite reductase (cytochrome c-552): nrfA (IU367_09690).

## Modules complete in this genome
Dissimilatory nitrate reduction, nitrate => ammonia (M00530)
